Exchange and demand reactions in Komagataella pastoris
Subsystem of all_models_refined (auz107/DS_Lab), a genome-scale metabolic model of Komagataella pastoris. It holds 59 reactions.

Boundary reactions, cytosol, enters the system: star; Glycerol; L-Carnitine; a_4abz; L Arabinitol C5H12O5; Allantoin; Allantoate; arabD; arabL; DTTP C10H13N2O14P3; Ergosterol C28H44O; Ethanolamine; Fe2+; Fecosterol C28H46O; Formate; Sn-Glycero-3-phosphocholine; Sn-Glycero-3-phospho-1-inositol; D-Glucosamine 6-phosphate; Glycolaldehyde; glcD; Glyoxylate; Oxidized glutathione; Reduced glutathione; Indole 3 acetaldehyde C10H9NO; Indole 3 ethanol C10H11NO; Lanosterol C30H50O; Nicotinate; N N bisformyl dityrosine C20H22N2O8; Oxaloacetate; Phenylacetaldehyde; Phenethyl acetate C10H12O2; sbtD; sbtL; Sulfate; Spermidine; srbL; Taurine C2H7NO3S; Xanthine; Zymosterol C27H44O; manol; rhamD; a_12pdo.

Boundary reactions, cytosol, both ways: CO2; Ethanol; H2O; c160; c161; Nicotinamide adenine dinucleotide phosphate; Ammonium; O2; c180; c181; c140.

Boundary reactions, cytosol, leaves the system: Isobutyl acetate C6H12O2; Ammonium; Pyruvate; Sulfite.

Boundary reactions, extracellular space, leaves the system: pc.

Boundary reactions, peroxisome, enters the system: Methanol.